KBase model GCF_000023465.1: Amino sugar and nucleotide sugar metabolism
Organism: Zunongwangia profunda SM-A87
13 reactions and 22 genes.
The model file names no subsystems; reactions are grouped by the subsystem or pathway that their identifiers have in BiGG, VMH, KEGG or MetaCyc, so a group may be only a fragment of its pathway.

1. UDP-N-acetylmuramate:NADP+ oxidoreductase (rxn02285_c0), EC 1.1.1.158, 1.3.1.98
   NADP + UDP-MurNAc <-> NADPH + H+ + UDP-N-acetylglucosamine enolpyruvate  (cytosol)
   Genes: murB

2. Phosphoenolpyruvate:UDP-N-acetyl-D-glucosamine 1-carboxyvinyl-transferase (rxn00461_c0), EC 2.5.1.7
   UDP-N-acetylglucosamine + Phosphoenolpyruvate <-> Phosphate + UDP-N-acetylglucosamine enolpyruvate  (cytosol)
   Genes: murA

3. chitobiose N-acetylglucosaminohydrolase (rxn00016_c0), EC 3.2.1.52
   H2O + Chitobiose -> 2 N-Acetyl-D-glucosamine  (cytosol)
   Genes: ZPR_RS22350 and ZPR_RS00005 and ZPR_RS20405 and ZPR_RS19745 and ZPR_RS12985 and ZPR_RS20795 and ZPR_RS22245

4. N-acetyl-D-glucosamine 2-epimerase (rxn00897_c0), EC 2.7.1.59, 5.1.3.8
   N-Acetyl-D-glucosamine <-> N-Acetyl-D-mannosamine  (cytosol)
   Genes: ZPR_RS16445 and ZPR_RS01725

5. phosphoenolpyruvate:N-acetyl-D-mannosamine C-(1-carboxyvinyl)transferase (phosphate-hydrolysing, 2-carboxy-2-oxoethyl-forming) (rxn01316_c0), EC 2.5.1.56, 4.1.3.19
   H2O + Phosphoenolpyruvate + N-Acetyl-D-mannosamine -> Phosphate + Neu5Ac  (cytosol)
   Genes: ZPR_RS05350

6. CTP:N-acetylneuraminate cytidylyltransferase (rxn00827_c0), EC 2.7.7.43
   CTP + Neu5Ac -> PPi + H+ + CMP-N-acetylneuraminate  (cytosol)
   Genes: ZPR_RS05330

7. Acetyl-CoA:D-glucosamine-1-phosphate N-acetyltransferase (rxn03638_c0), EC 2.3.1.157
   Acetyl-CoA + D-Glucosamine1-phosphate -> CoA + H+ + N-Acetyl-D-glucosamine1-phosphate  (cytosol)
   Genes: ZPR_RS12120

8. UTP:N-acetyl-alpha-D-glucosamine-1-phosphate uridylyltransferase (rxn00293_c0), EC 2.7.7.23
   UTP + N-Acetyl-D-glucosamine1-phosphate <-> PPi + UDP-N-acetylglucosamine  (cytosol)
   Genes: ZPR_RS12120

9. UDP-N-acetyl-D-glucosamine 2-epimerase (rxn00292_c0), EC 3.2.1.183, 5.1.3.14
   H2O + UDP-N-acetylglucosamine -> UDP + N-Acetyl-D-mannosamine  (cytosol)
   Genes: neuC and wecB

10. UDP-N-acetyl-D-glucosamine 4-epimerase (rxn00295_c0), EC 5.1.3.2, 5.1.3.7
   UDP-N-acetylglucosamine <-> UDP-N-acetyl-D-galactosamine  (cytosol)
   Genes: ZPR_RS05130 and galE and ZPR_RS15445 and ZPR_RS10715

11. UDP-N-acetyl-D-glucosamine 2-epimerase (rxn00297_c0), EC 5.1.3.14
   UDP-N-acetylglucosamine <-> UDP-N-acetyl-D-mannosamine  (cytosol)
   Genes: neuC and wecB

12. D-Glucosamine 1-phosphate 1,6-phosphomutase (rxn01485_c0), EC 5.4.2.10
   D-Glucosamine1-phosphate <-> D-Glucosamine phosphate  (cytosol)
   Genes: glmM

13. D-glucosamine-6-phosphate aminohydrolase (ketol isomerizing) (rxn00552_c0), EC 3.5.99.6
   H2O + D-Glucosamine phosphate -> NH3 + D-fructose-6-phosphate  (cytosol)
   Genes: nagB